Metabolic pathways - Synechocystis sp. PCC 6803 PCC-N (part 7 of 7)
KEGG pathway sys01100
Organism: Synechocystis sp. PCC 6803 PCC-N (Prokaryotes > Bacteria > Cyanobacteriota > Synechocystis)
Genes are placed on KEGG's reference pathway by orthology. The organism may not use every step.

[Further reactions]
* 1,2-Diacyl-sn-glycerol <=> Phosphatidate. ATP + 1,2-Diacyl-sn-glycerol <=> ADP + Phosphatidate (R02240, EC 2.7.1.107). Catalysed by diacylglycerol kinase (ATP): dgkA (SYNPCCN_2313).
* 1,2-Diacyl-sn-glycerol <=> 3-D-Glucosyl-1,2-diacylglycerol. UDP-glucose + 1,2-Diacyl-sn-glycerol <=> UDP + 3-D-Glucosyl-1,2-diacylglycerol (R02689, EC 2.4.1.336). Catalysed by 1,2-diacylglycerol 3-beta-glucosyltransferase: mgdA (SYNPCCN_1678).
* 3-D-Glucosyl-1,2-diacylglycerol <=> 1,2-Diacyl-3-beta-D-galactosyl-sn-glycerol (R11080, EC 5.1.3.34). Catalysed by monoglucosyldiacylglycerol epimerase: sll1376 (SYNPCCN_1680).
* N-Acetyl-D-glucosamine 6-phosphate <=> N-Acetylmuramic acid 6-phosphate. (R)-Lactate + N-Acetyl-D-glucosamine 6-phosphate <=> N-Acetylmuramic acid 6-phosphate + H2O (R08555, EC 4.2.1.126). Catalysed by N-acetylmuramic acid 6-phosphate etherase: murQ (SYNPCCN_1050).
* CDP-diacylglycerol <=> Phosphatidylglycerophosphate. CDP-diacylglycerol + sn-Glycerol 3-phosphate <=> CMP + Phosphatidylglycerophosphate (R01801, EC 2.7.8.5). Catalysed by CDP-diacylglycerol---glycerol-3-phosphate 3-phosphatidyltransferase: pgsA (SYNPCCN_1892).
* Phosphatidylglycerophosphate <=> Phosphatidylglycerol. Phosphatidylglycerophosphate + H2O <=> Phosphatidylglycerol + Orthophosphate (R02029, EC 3.1.3.27). Catalysed by phosphatidylglycerophosphatase: slr0362 (SYNPCCN_2118).
* D-Glucose 6-phosphate <=> D-Glucose. ATP + D-Glucose <=> ADP + D-Glucose 6-phosphate (R00299, EC 2.7.1.2). Catalysed by glucokinase: glk; glucokinase: xylR.
* D-Glucose 6-phosphate <=> D-Fructose 6-phosphate (R00771, EC 5.3.1.9). Catalysed by glucose-6-phosphate isomerase: pgi.
* Glutathione <=> Cys-Gly. Glutathione + H2O <=> Cys-Gly + L-Glutamate (R00494, EC 3.4.19.13). Catalysed by gamma-glutamyltranspeptidase / glutathione hydrolase: ggt (SYNPCCN_1694).
* Cys-Gly <=> Glycine + L-Cysteine. Cys-Gly + H2O <=> L-Cysteine + Glycine (R00899, EC 3.4.11.1, 3.4.11.2). Catalysed by leucyl aminopeptidase: lap (SYNPCCN_1462); aminopeptidase N: ape2 (SYNPCCN_2926).
* Glutathione <=> (5-L-Glutamyl)-L-amino acid. Glutathione + L-Amino acid <=> Cys-Gly + (5-L-Glutamyl)-L-amino acid (R01262, EC 2.3.2.2). Catalysed by gamma-glutamyltranspeptidase / glutathione hydrolase: ggt.
* Glutathione <=> R-S-Glutathione. RX + Glutathione <=> Halide + R-S-Glutathione (R03522, EC 2.5.1.18). Catalysed by glutathione S-transferase: sll1147 (SYNPCCN_1272), sll1902 (SYNPCCN_1315), gst (SYNPCCN_2308), gst1 (SYNPCCN_3075).
* R-S-Glutathione <=> R-S-Cysteinylglycine. R-S-Glutathione + H2O <=> R-S-Cysteinylglycine + L-Glutamate (R03916, EC 2.3.2.2). Catalysed by gamma-glutamyltranspeptidase / glutathione hydrolase: ggt.
* R-S-Cysteinylglycine <=> S-Substituted L-cysteine. R-S-Cysteinylglycine + H2O <=> S-Substituted L-cysteine + Glycine (R04951, EC 3.4.11.1, 3.4.11.2). Catalysed by leucyl aminopeptidase: lap; aminopeptidase N: ape2.
* 4-Hydroxy-2-oxoglutarate <=> Glyoxylate. 4-Hydroxy-2-oxoglutarate <=> Pyruvate + Glyoxylate (R00470, EC 4.1.3.42). Catalysed by 2-dehydro-3-deoxyphosphogluconate aldolase / (4S)-4-hydroxy-2-oxoglutarate aldolase: eda.
* L-Asparagine <=> L-Aspartate. L-Asparagine + H2O <=> L-Aspartate + Ammonia (R00485, EC 3.5.1.1). Catalysed by L-asparaginase: sll0585 (SYNPCCN_2660); L-asparaginase / beta-aspartyl-peptidase: sll0422 (SYNPCCN_1907).
* Nitrile <=> Ammonia. Nitrile + 2 H2O <=> Carboxylate + Ammonia (R00540, EC 3.5.5.1). Catalysed by nitrilase: merR.
* ITP <=> IMP. ITP + H2O <=> IMP + Diphosphate (R00720, EC 3.6.1.66). Catalysed by XTP/dITP diphosphohydrolase: slr0402.
* ITP <=> IDP. ATP + IDP <=> ADP + ITP (R00722, EC 2.7.4.6). Catalysed by nucleoside-diphosphate kinase: ndkR.
* Ethanol <=> Acetaldehyde. Ethanol + NADP+ <=> Acetaldehyde + NADPH + H+ (R00746, EC 1.1.1.2). Catalysed by alcohol dehydrogenase (NADP+): slr0942; alcohol/geraniol dehydrogenase (NADP+): slr1192 (SYNPCCN_3132).
* Ethanol <=> Acetaldehyde. Ethanol + NAD+ <=> Acetaldehyde + NADH + H+ (R00754, EC 1.1.1.1). Catalysed by S-(hydroxymethyl)glutathione dehydrogenase / alcohol dehydrogenase: sll0990.
* Sucrose 6'-phosphate <=> UDP-glucose. UDP-glucose + D-Fructose 6-phosphate <=> UDP + Sucrose 6'-phosphate (R00766, EC 2.4.1.14). Catalysed by sucrose-phosphate synthase: sps (SYNPCCN_2817).
* Dolichyl phosphate D-mannose <=> GDP-mannose + Dolichyl phosphate. GDP-mannose + Dolichyl phosphate <=> GDP + Dolichyl phosphate D-mannose (R01009, EC 2.4.1.83). Catalysed by dolichol-phosphate mannosyltransferase: sll1004 (SYNPCCN_0468), dpm1 (SYNPCCN_1855).
* ADP-ribose <=> D-Ribose 5-phosphate. ADP-ribose + H2O <=> AMP + D-Ribose 5-phosphate (R01054, EC 3.6.1.13, 3.6.1.-). Catalysed by ADP-ribose diphosphatase: sll1054 (SYNPCCN_0070), slr2078 (SYNPCCN_0838).
* Acyl-[acyl-carrier protein] <=> trans-2,3-Dehydroacyl-[acyl-carrier protein]. Acyl-[acyl-carrier protein] + NADP+ <=> trans-2,3-Dehydroacyl-[acyl-carrier protein] + NADPH + H+ (R01404, EC 1.3.1.10). Catalysed by enoyl-[acyl-carrier protein] reductase I: envM.
* 5-Methylcytosine <=> Thymine. 5-Methylcytosine + H2O <=> Thymine + Ammonia (R01411, EC 3.5.4.1). Catalysed by cytosine/creatinine deaminase: codA.
* Cob(I)alamin <=> Cobamide coenzyme. ATP + Cob(I)alamin <=> Triphosphate + Cobamide coenzyme (R01492, EC 2.5.1.17). Catalysed by cob(I)alamin adenosyltransferase: cobO.
* Deoxycytidine <=> dCMP. dCMP + H2O <=> Deoxycytidine + Orthophosphate (R01664, EC 3.1.3.5). Catalysed by 5'/3'-nucleotidase: surE; 5'-nucleotidase / UDP-sugar diphosphatase: slr0306.
* Pyridoxal <=> Pyridoxine. Pyridoxine + NADP+ <=> Pyridoxal + NADPH + H+ (R01708, EC 1.1.1.65). Catalysed by pyridoxine 4-dehydrogenase: slr1503 (SYNPCCN_1428).
* Pyridoxal <=> Pyridoxamine. Pyridoxamine + H2O + Oxygen <=> Pyridoxal + Ammonia + Hydrogen peroxide (R01710, EC 1.4.3.5). Catalysed by pyridoxamine 5'-phosphate oxidase: pdxH.
* Pyridoxal <=> Pyridoxine. Pyridoxine + Oxygen <=> Pyridoxal + Hydrogen peroxide (R01711, EC 1.4.3.5). Catalysed by pyridoxamine 5'-phosphate oxidase: pdxH.
* (R)-S-Lactoylglutathione <=> (R)-Lactate. (R)-S-Lactoylglutathione + H2O <=> Glutathione + (R)-Lactate (R01736, EC 3.1.2.6). Catalysed by hydroxyacylglutathione hydrolase: HAGH1 (SYNPCCN_0374).
* Imidazole-4-acetaldehyde <=> Imidazole-4-acetate. Imidazole-4-acetaldehyde + NAD+ + H2O <=> Imidazole-4-acetate + NADH + H+ (R04065, EC 1.2.1.3). Catalysed by aldehyde dehydrogenase (NAD+): slr0091.
* Nicotinamide-beta-riboside <=> Nicotinamide D-ribonucleotide. Nicotinamide D-ribonucleotide + H2O <=> Nicotinamide-beta-riboside + Orthophosphate (R02323, EC 3.1.3.5). Catalysed by 5'/3'-nucleotidase: surE; 5'-nucleotidase / UDP-sugar diphosphatase: slr0306.
* Nicotinamide D-ribonucleotide <=> NAD+. ATP + Nicotinamide D-ribonucleotide <=> Diphosphate + NAD+ (R00137, EC 2.7.7.1, 2.7.7.18). Catalysed by nicotinate-nucleotide adenylyltransferase: nadD; bifunctional NMN adenylyltransferase/nudix hydrolase: slr0787.
* Nicotinamide D-ribonucleotide <=> Nicotinamide. Nicotinamide D-ribonucleotide + Diphosphate <=> Nicotinamide + 5-Phospho-alpha-D-ribose 1-diphosphate (R01271, EC 2.4.2.12). Catalysed by nicotinamide phosphoribosyltransferase: slr0788 (SYNPCCN_2729).
* Bilirubin <=> Biliverdin. Bilirubin + NAD+ <=> Biliverdin + NADH + H+ (R02391, EC 1.3.1.24). Catalysed by biliverdin reductase: bvdR (SYNPCCN_0221).
* Bilirubin <=> Biliverdin. Bilirubin + NADP+ <=> Biliverdin + NADPH + H+ (R02393, EC 1.3.1.24). Catalysed by biliverdin reductase: bvdR.
* Deoxyuridine <=> dUMP. dUMP + H2O <=> Deoxyuridine + Orthophosphate (R02102, EC 3.1.3.5). Catalysed by 5'/3'-nucleotidase: surE; 5'-nucleotidase / UDP-sugar diphosphatase: slr0306.
* (R)-S-Lactoylglutathione <=> Methylglyoxal. (R)-S-Lactoylglutathione <=> Glutathione + Methylglyoxal (R02530, EC 4.4.1.5). Catalysed by lactoylglutathione lyase: slr0381 (SYNPCCN_2135).
* beta-D-Fructose 6-phosphate <=> alpha-D-Glucose 6-phosphate. alpha-D-Glucose 6-phosphate <=> beta-D-Fructose 6-phosphate (R02740, EC 5.3.1.9). Catalysed by glucose-6-phosphate isomerase: pgi.
* 2-Deoxy-D-ribose 5-phosphate <=> D-Glyceraldehyde 3-phosphate. 2-Deoxy-D-ribose 5-phosphate <=> D-Glyceraldehyde 3-phosphate + Acetaldehyde (R01066, EC 4.1.2.4). Catalysed by deoxyribose-phosphate aldolase: deoC (SYNPCCN_1086).
* 3-Oxoacyl-[acyl-carrier protein] <=> (3R)-3-Hydroxyacyl-[acyl-carrier protein]. (3R)-3-Hydroxyacyl-[acyl-carrier protein] + NADP+ <=> 3-Oxoacyl-[acyl-carrier protein] + NADPH + H+ (R02767, EC 1.1.1.100). Catalysed by 3-oxoacyl-[acyl-carrier protein] reductase: fabG.
* (3R)-3-Hydroxyacyl-[acyl-carrier protein] <=> trans-2,3-Dehydroacyl-[acyl-carrier protein]. (3R)-3-Hydroxyacyl-[acyl-carrier protein] <=> trans-2,3-Dehydroacyl-[acyl-carrier protein] + H2O (R10208, EC 4.2.1.59). Catalysed by 3-hydroxyacyl-[acyl-carrier-protein] dehydratase: fabZ.
* UDP-N-acetylmuramoyl-L-alanine <=> UDP-N-acetylmuramoyl-L-alanyl-D-glutamate. ATP + UDP-N-acetylmuramoyl-L-alanine + D-Glutamate <=> ADP + Orthophosphate + UDP-N-acetylmuramoyl-L-alanyl-D-glutamate (R02783, EC 6.3.2.9). Catalysed by UDP-N-acetylmuramoylalanine--D-glutamate ligase: murD (SYNPCCN_1136).
* UDP-N-acetylmuramoyl-L-alanyl-gamma-D-glutamyl-L-lysine <=> UDPMurNAc(oyl-L-Ala-D-gamma-Glu-L-Lys-D-Ala-D-Ala). ATP + UDP-N-acetylmuramoyl-L-alanyl-gamma-D-glutamyl-L-lysine + D-Alanyl-D-alanine <=> ADP + Orthophosphate + UDPMurNAc(oyl-L-Ala-D-gamma-Glu-L-Lys-D-Ala-D-Ala) (R04573, EC 6.3.2.10). Catalysed by UDP-N-acetylmuramoyl-tripeptide--D-alanyl-D-alanine ligase: murF.
* UDPMurNAc(oyl-L-Ala-D-gamma-Glu-L-Lys-D-Ala-D-Ala) <=> MurAc(oyl-L-Ala-D-gamma-Glu-L-Lys-D-Ala-D-Ala)-diphospho-undecaprenol. UDPMurNAc(oyl-L-Ala-D-gamma-Glu-L-Lys-D-Ala-D-Ala) + di-trans,poly-cis-Undecaprenyl phosphate <=> UMP + MurAc(oyl-L-Ala-D-gamma-Glu-L-Lys-D-Ala-D-Ala)-diphospho-undecaprenol (R05629, EC 2.7.8.13). Catalysed by phospho-N-acetylmuramoyl-pentapeptide-transferase: mraY.
* MurAc(oyl-L-Ala-D-gamma-Glu-L-Lys-D-Ala-D-Ala)-diphospho-undecaprenol <=> Undecaprenyl-diphospho-N-acetylmuramoyl-(N-acetylglucosamine)-L-alanyl-gamma-D-glutamyl-L-lysyl-D-alanyl-D-alanine. MurAc(oyl-L-Ala-D-gamma-Glu-L-Lys-D-Ala-D-Ala)-diphospho-undecaprenol + UDP-N-acetyl-alpha-D-glucosamine <=> Undecaprenyl-diphospho-N-acetylmuramoyl-(N-acetylglucosamine)-L-alanyl-gamma-D-glutamyl-L-lysyl-D-alanyl-D-alanine + UDP (R05662, EC 2.4.1.227). Catalysed by UDP-N-acetylglucosamine--N-acetylmuramyl-(pentapeptide) pyrophosphoryl-undecaprenol N-acetylglucosamine transferase: murG.
* Undecaprenyl-diphospho-N-acetylmuramoyl-(N-acetylglucosamine)-L-alanyl-gamma-D-glutamyl-L-lysyl-D-alanyl-D-alanine <=> Undecaprenyl-diphospho-N-acetylmuramoyl-(N-acetylglucosamine)-L-alanyl-D-isoglutaminyl-L-lysyl-D-alanyl-D-alanine. ATP + Undecaprenyl-diphospho-N-acetylmuramoyl-(N-acetylglucosamine)-L-alanyl-gamma-D-glutamyl-L-lysyl-D-alanyl-D-alanine + Ammonia <=> ADP + Orthophosphate + Undecaprenyl-diphospho-N-acetylmuramoyl-(N-acetylglucosamine)-L-alanyl-D-isoglutaminyl-L-lysyl-D-alanyl-D-alanine (R05030, EC 6.3.5.13). Catalysed by lipid II isoglutaminyl synthase (glutamine-hydrolysing): slr1742 (SYNPCCN_1205); lipid II isoglutaminyl synthase (glutamine-hydrolysing): slr0938 (SYNPCCN_1822).
* XTP <=> Xanthosine 5'-phosphate. XTP + H2O <=> Xanthosine 5'-phosphate + Diphosphate (R02720, EC 3.6.1.66). Catalysed by XTP/dITP diphosphohydrolase: slr0402.
* Pantetheine <=> Pantetheine 4'-phosphate. ATP + Pantetheine <=> ADP + Pantetheine 4'-phosphate (R02971, EC 2.7.1.33). Catalysed by type III pantothenate kinase: slr0812.
* N-Formyl-L-aspartate <=> L-Aspartate. N-Formyl-L-aspartate + H2O <=> Formate + L-Aspartate (R00526, EC 3.5.1.15). Catalysed by aspartoacylase: aspA.
* UDP-N-acetylmuramoyl-L-alanine <=> UDP-N-acetylmuramate. ATP + UDP-N-acetylmuramate + L-Alanine <=> ADP + Orthophosphate + UDP-N-acetylmuramoyl-L-alanine (R03193, EC 6.3.2.8). Catalysed by UDP-N-acetylmuramate--alanine ligase: murC (SYNPCCN_2928).
* 4-Trimethylammoniobutanal <=> 4-Trimethylammoniobutanoate. 4-Trimethylammoniobutanal + NAD+ + H2O <=> 4-Trimethylammoniobutanoate + NADH + H+ (R03283, EC 1.2.1.3). Catalysed by aldehyde dehydrogenase (NAD+): slr0091.
* 2-Carboxy-2,5-dihydro-5-oxofuran-2-acetate <=> 2-Oxo-2,3-dihydrofuran-5-acetate. 2-Carboxy-2,5-dihydro-5-oxofuran-2-acetate <=> 2-Oxo-2,3-dihydrofuran-5-acetate + CO2 (R03470, EC 4.1.1.44). Catalysed by 4-carboxymuconolactone decarboxylase: slr1853 (SYNPCCN_1073).
* 3'-AMP <=> Adenosine. 3'-AMP + H2O <=> Adenosine + Orthophosphate (R01562, EC 3.1.3.6). Catalysed by 5'/3'-nucleotidase: surE.
* 3'-UMP <=> Uridine. 3'-UMP + H2O <=> Uridine + Orthophosphate (R01877, EC 3.1.3.6). Catalysed by 5'/3'-nucleotidase: surE.
* Cyanate <=> Carbamate. Cyanate + H+ + HCO3- <=> CO2 + Carbamate (R03546, EC 4.2.1.104). Catalysed by cyanate lyase: cynS (SYNPCCN_2484).
* Carbamate <=> Carbamoyl phosphate. ATP + Carbamate <=> ADP + Carbamoyl phosphate (R01395, EC 2.7.2.2, 6.3.5.5). Catalysed by carbamate kinase: arcC; carbamoyl-phosphate synthase large subunit: slr1616, carB; carbamoyl-phosphate synthase small subunit: carA.
* D-Allose 6-phosphate <=> D-Allulose 6-phosphate (R09030, EC 5.3.1.6). Catalysed by ribose 5-phosphate isomerase B: rpiB.
* L-Selenocysteine <=> L-Alanine + Hydrogen selenide. L-Selenocysteine + Reduced acceptor <=> Hydrogen selenide + L-Alanine + Acceptor (R03599, EC 4.4.1.16). Catalysed by cysteine desulfurase / selenocysteine lyase: nifS (SYNPCCN_2581).
* Glutaminyl-tRNA <=> L-Glutamyl-tRNA(Gln). Glutaminyl-tRNA + L-Glutamate + Orthophosphate + ADP <=> L-Glutamyl-tRNA(Gln) + L-Glutamine + ATP + H2O (R03905, EC 6.3.5.7). Catalysed by aspartyl-tRNA(Asn)/glutamyl-tRNA(Gln) amidotransferase subunit A: gatA (SYNPCCN_1023); aspartyl-tRNA(Asn)/glutamyl-tRNA(Gln) amidotransferase subunit B: pet112 (SYNPCCN_1733); aspartyl-tRNA(Asn)/glutamyl-tRNA(Gln) amidotransferase subunit C: slr0033 (SYNPCCN_2828).
* 3'-CMP <=> Cytidine. 3'-CMP + H2O <=> Cytidine + Orthophosphate (R02370, EC 3.1.3.6). Catalysed by 5'/3'-nucleotidase: surE.
* 5-Hydroxyindoleacetaldehyde <=> 5-Hydroxyindoleacetate. 5-Hydroxyindoleacetaldehyde + NAD+ + H2O <=> 5-Hydroxyindoleacetate + H+ + NADH (R04903, EC 1.2.1.3). Catalysed by aldehyde dehydrogenase (NAD+): slr0091.
* Selenohomocysteine <=> L-Selenomethionine. Selenohomocysteine + 5-Methyltetrahydropteroyltri-L-glutamate <=> L-Selenomethionine + Tetrahydropteroyltri-L-glutamate (R09365, EC 2.1.1.13). Catalysed by 5-methyltetrahydrofolate--homocysteine methyltransferase: metH.
* L-Selenomethionine <=> Selenomethionyl-tRNA(Met). ATP + L-Selenomethionine + tRNA(Met) <=> AMP + Diphosphate + Selenomethionyl-tRNA(Met) (R04773, EC 6.1.1.10). Catalysed by methionyl-tRNA synthetase: metS (SYNPCCN_2406).
* Guanosine 3'-phosphate <=> Guanosine. Guanosine 3'-phosphate + H2O <=> Guanosine + Orthophosphate (R02148, EC 3.1.3.6). Catalysed by 5'/3'-nucleotidase: surE.
* trans-3-Chloroacrylic acid <=> trans-3-Chloroallyl aldehyde. trans-3-Chloroallyl aldehyde + H2O <=> trans-3-Chloroacrylic acid + 2 H+ (R05237, EC 1.2.1.3). Catalysed by aldehyde dehydrogenase (NAD+): slr0091.
* trans-3-Chloroallyl aldehyde <=> trans-3-Chloro-2-propene-1-ol. trans-3-Chloro-2-propene-1-ol + NAD+ <=> trans-3-Chloroallyl aldehyde + NADH + H+ (R05233, EC 1.1.1.1). Catalysed by S-(hydroxymethyl)glutathione dehydrogenase / alcohol dehydrogenase: sll0990.
* cis-3-Chloroacrylic acid <=> cis-3-Chloroallyl aldehyde. cis-3-Chloroallyl aldehyde + H2O <=> cis-3-Chloroacrylic acid + 2 H+ (R05238, EC 1.2.1.3). Catalysed by aldehyde dehydrogenase (NAD+): slr0091.
* cis-3-Chloroallyl aldehyde <=> cis-3-Chloro-2-propene-1-ol. cis-3-Chloro-2-propene-1-ol + NAD+ <=> cis-3-Chloroallyl aldehyde + NADH + H+ (R05234, EC 1.1.1.1). Catalysed by S-(hydroxymethyl)glutathione dehydrogenase / alcohol dehydrogenase: sll0990.
* Chloroacetic acid <=> Chloroacetaldehyde. Chloroacetaldehyde + NAD+ + H2O <=> Chloroacetic acid + NADH + H+ (R05286, EC 1.2.1.3). Catalysed by aldehyde dehydrogenase (NAD+): slr0091.
* cis-2-Chloro-4-carboxymethylenebut-2-en-1,4-olide <=> 2-Chloromaleylacetate. cis-2-Chloro-4-carboxymethylenebut-2-en-1,4-olide + H2O <=> 2-Chloromaleylacetate (R05511, EC 3.1.1.45). Catalysed by carboxymethylenebutenolidase: clcD.
* Cobalt-precorrin 3 <=> Cobalt-precorrin 4. Cobalt-precorrin 3 + S-Adenosyl-L-methionine <=> Cobalt-precorrin 4 + S-Adenosyl-L-homocysteine (R05809, EC 2.1.1.131). Catalysed by cobalt-precorrin 5A hydrolase / cobalt-factor III methyltransferase / precorrin-3B C17-methyltransferase: cbiH.
* (6Z,9Z,12Z)-Octadecatrienoic acid <=> Linoleate. Linoleate + 2 Reduced ferredoxin + Oxygen + 2 H+ <=> (6Z,9Z,12Z)-Octadecatrienoic acid + 2 Oxidized ferredoxin + 2 H2O (R07063, EC 1.14.19.46). Catalysed by sn-1 linoleoyl-lipid 6-desaturase: desD (SYNPCCN_1929).
* (R)-Lipoate <=> Lipoyl-AMP. ATP + (R)-Lipoate <=> Diphosphate + Lipoyl-AMP (R07770, EC 6.3.1.20). Catalysed by lipoate---protein ligase: sll0809.
* 4-Fluoromuconolactone <=> 2-Maleylacetate. 4-Fluoromuconolactone + H2O <=> 2-Maleylacetate + Hydrofluoric acid (R08121, EC 3.1.1.45). Catalysed by carboxymethylenebutenolidase: clcD.
* Chlorophyll b <=> Chlorophyllide b. Chlorophyllide b + Phytyl diphosphate <=> Chlorophyll b + Diphosphate (R09067, EC 2.5.1.62). Catalysed by chlorophyll/bacteriochlorophyll a synthase: chlG.
* Linamarin <=> Acetone cyanohydrin. Linamarin + H2O <=> Acetone cyanohydrin + beta-D-Glucose (R10040, EC 3.2.1.21). Catalysed by beta-glucosidase: bgl.
* (S)-2-Aminobutanoate <=> 2-Oxobutanoate. (S)-2-Aminobutanoate + 2-Oxoglutarate <=> 2-Oxobutanoate + L-Glutamate (R10991, EC 2.6.1.42). Catalysed by branched-chain amino acid aminotransferase: ilvE.
* gamma-L-Glutamyl-L-2-aminobutyrate <=> Ophthalmate. ATP + gamma-L-Glutamyl-L-2-aminobutyrate + Glycine <=> ADP + Orthophosphate + Ophthalmate (R10994, EC 6.3.2.3). Catalysed by glutathione synthase: gshB.
* (R)-Lipoate <=> Enzyme N6-(lipoyl)lysine. ATP + (R)-Lipoate + [Lipoyl-carrier protein]-L-lysine <=> Protein N6-(lipoyl)lysine + AMP + Diphosphate (R11143, EC 6.3.1.20). Catalysed by lipoate---protein ligase: sll0809.
* Acyl-[acyl-carrier protein] <=> Acyl phosphate. Acyl-[acyl-carrier protein] + Orthophosphate <=> Acyl phosphate + Acyl-carrier protein (R12240, EC 2.3.1.274). Catalysed by phosphate acyltransferase: plsX (SYNPCCN_1440).
* (R)-Lipoate <=> Lipoylprotein. ATP + (R)-Lipoate + Glycine cleavage system H <=> Lipoylprotein + AMP + Diphosphate (R12433, EC 6.3.1.20). Catalysed by lipoate---protein ligase: sll0809.
* Dihydrolipoate <=> Dihydrolipoyl-AMP. ATP + Dihydrolipoate <=> Dihydrolipoyl-AMP + Diphosphate (R12434). Catalysed by lipoate---protein ligase: sll0809.
* Daidzin <=> Daidzein. Daidzin + H2O <=> Daidzein + beta-D-Glucose (R13051, EC 3.2.1.21). Catalysed by beta-glucosidase: bgl.
* Acyl-[acyl-carrier protein] + Malonyl-[acyl-carrier protein] <=> 3-Oxoacyl-[acyl-carrier protein] + CO2 + Acyl-carrier protein (R02768, EC 2.3.1.179). Catalysed by 3-oxoacyl-[acyl-carrier-protein] synthase II: fabF.
* Magnesium protoporphyrin monomethyl ester + S-Adenosyl-L-methionine + H2O <=> 13(1)-Hydroxy-magnesium-protoporphyrin IX 13-monomethyl ester + 5'-Deoxyadenosine + L-Methionine (R06268, EC 1.21.98.3). Catalysed by anaerobic magnesium-protoporphyrin IX monomethyl ester cyclase: chlE (SYNPCCN_2492).
* 13(1)-Hydroxy-magnesium-protoporphyrin IX 13-monomethyl ester + S-Adenosyl-L-methionine <=> 13(1)-Oxo-magnesium-protoporphyrin IX 13-monomethyl ester + 5'-Deoxyadenosine + L-Methionine (R06269, EC 1.21.98.3). Catalysed by anaerobic magnesium-protoporphyrin IX monomethyl ester cyclase: chlE.
* 13(1)-Oxo-magnesium-protoporphyrin IX 13-monomethyl ester + S-Adenosyl-L-methionine <=> Divinylprotochlorophyllide + 5'-Deoxyadenosine + L-Methionine (R06270, EC 1.21.98.3). Catalysed by anaerobic magnesium-protoporphyrin IX monomethyl ester cyclase: chlE.

[Other genes on the map]
* apcA (SYNPCCN_1297): allophycocyanin a chain [K02092]
* apcB (SYNPCCN_1298): allophycocyanin b chain [K02093]
* apcC (SYNPCCN_1299): phycobilisome LC linker polypeptide [K02094]
* apcD (SYNPCCN_0310): allophycocyanin-B [K02095]
* apcE (SYNPCCN_2077): phycobilisome LCM core-membrane linker polypeptide ApcE [K02096]
* apcF (SYNPCCN_2952): phycobilisome core component [K02097]
* atpI (SYNPCCN_0164): ATP synthase subunit a [K02108]
* atpF (SYNPCCN_0161): ATP synthase subunit b [K02109]
* atpG (SYNPCCN_0162): ATP synthase subunit b' [K02109]
* atpH (SYNPCCN_0163): ATP synthase subunit c [K02110]
* atpA (SYNPCCN_0159): ATP synthase a subunit [K02111; EC 7.1.2.2, 7.2.2.1]
* atpB (SYNPCCN_1511): ATP synthase beta subunit [K02112; EC 7.1.2.2, 7.2.2.1]
* atpD (SYNPCCN_0160): ATP synthase d subunit [K02113]
* atpE (SYNPCCN_1512): ATP synthase epsilon subunit [K02114]
* atpC (SYNPCCN_0158): ATP synthase g subunit [K02115]
* ctaD (SYNPCCN_0713): cytochrome c oxidase subunit I [K02274; EC 7.1.1.9]
* ctaD (SYNPCCN_1394): cytochrome c oxidase subunit I [K02274; EC 7.1.1.9]
* ctaC (SYNPCCN_0712): cytochrome c oxidase subunit II [K02275; EC 7.1.1.9]
* ctaC (SYNPCCN_1543): cytochrome c oxidase subunit II [K02275; EC 7.1.1.9]
* ctaE (SYNPCCN_0714): cytochrome c oxidase subunit III [K02276; EC 7.1.1.9]
* ctaE (SYNPCCN_1395): cytochrome c oxidase subunit III [K02276; EC 7.1.1.9]
* cpcA (SYNPCCN_0656): phycocyanin a subunit [K02284]
* cpcB (SYNPCCN_0657): phycocyanin b subunit [K02285]
* cpcC (SYNPCCN_0654): phycocyanin associated linker protein [K02286]
* cpcC (SYNPCCN_0655): phycocyanin associated linker protein [K02286]
* cpcD (SYNPCCN_0653): phycocyanin associated linker protein [K02287]
* cpcE (SYNPCCN_1106): phycocyanin alpha phycocyanobilin lyase CpcE [K02288; EC 4.4.1.32]
* cpcF (SYNPCCN_0076): phycocyanin alpha phycocyanobilin lyase CpcF [K02289; EC 4.4.1.32]
* cpcG1 (SYNPCCN_0543): phycobilisome rod-core linker polypeptide CpcG1 [K02290]
* cpcG2 (SYNPCCN_3026): phycobilisome rod-core linker polypeptide CpcG2 [K02290]
* petA (SYNPCCN_1052): apocytochrome f [K02634]
* petB (SYNPCCN_2182): cytochrome b6 [K02635]
* petD (SYNPCCN_2183): cytochrome b6-f complex subunit 4 [K02637]
* petE (SYNPCCN_2261): plastocyanin [K02638]
* petF (SYNPCCN_0853): ferredoxin [K02639]
* petF (SYNPCCN_1672): ferredoxin [K02639]
* petF (SYNPCCN_1977): ferredoxin [K02639]
* petF (SYNPCCN_2230): ferredoxin [K02639]
* petG (SYNPCCN_1660): PetG subunit of the cytochrome b6f complex [K02640]
* petH (SYNPCCN_1883): ferredoxin-NADP oxidoreductase [K02641; EC 1.18.1.2]
* petL (SYNPCCN_1491): Ycf7 [K02642]
* petM (SYNPCCN_2798): cytochrome b6-f complex subunit PetM [K02643]
* psaD (SYNPCCN_0111): photosystem I subunit II [K02692]
* psaE (SYNPCCN_1807): photosystem I subunit IV [K02693]
* psaF (SYNPCCN_1532): photosystem I subunit III [K02694]
* psaI (SYNPCCN_3066): photosystem I subunit VIII [K02696]
* psaJ (SYNPCCN_1531): photosystem I reaction center subunit IX [K02697]
* psaK (SYNPCCN_0143): photosystem I subunit X [K02698]
* psaK (SYNPCCN_2965): photosystem I subunit X [K02698]
* psaL (SYNPCCN_3065): photosystem I subunit XI [K02699]
* psaM (SYNPCCN_0429): photosystem I reaction center subunit XII [K02700]
* psbB (SYNPCCN_2493): photosystem II CP47 protein [K02704]
* psbC (SYNPCCN_1222): photosystem II CP43 protein [K02705]
* psbE (SYNPCCN_0517): cytochrome b559 a subunit [K02707]
* psbF (SYNPCCN_0518): cytochrome b559 b subunit [K02708]
* psbH (SYNPCCN_1054): photosystem II PsbH protein [K02709]
* psbI (SYNPCCN_2120): photosystem II PsbI protein [K02710]
* psbJ (SYNPCCN_0520): photosystem II PsbJ protein [K02711]
* psbK (SYNPCCN_0499): photosystem II PsbK protein [K02712]
* psbL (SYNPCCN_0519): photosystem II PsbL protein [K02713]
* psbM (SYNPCCN_0132): photosystem II protein PsbM [K02714]
* psbO (SYNPCCN_1901): photosystem II manganese-stabilizing polypeptide [K02716]
* sll1418 (SYNPCCN_1442): hypothetical protein [K02717]
* psbT (SYNPCCN_2167): photosystem II PsbT protein [K02718]
* psbU (SYNPCCN_0271): photosystem II 12 kD extrinsic protein [K02719]
* psbV (SYNPCCN_1939): cytochrome c550 [K02720]
* psbX (SYNPCCN_2346): photosystem II PsbX protein [K02722]
* psbY (SYNPCCN_1145): photosystem II protein PsbY [K02723]
* psbZ (SYNPCCN_0993): photosystem II reaction center protein Z [K02724]
* ftsI (SYNPCCN_0568): penicillin-binding protein [K03587; EC 3.4.16.4]
* petN (SYNPCCN_0148): cytochrome B6-f complex subunit PetN [K03689]
* ndh (SYNPCCN_1210): NADH dehydrogenase [K03885; EC 1.6.5.9]
* ndb (SYNPCCN_3016): type 2 NADH dehydrogenase [K03885; EC 1.6.5.9]
* ponA (SYNPCCN_2242): penicillin-binding protein 1A [K05366; EC 2.4.99.28, 3.4.16.4]
* dacB (SYNPCCN_1529): D-alanyl-D-alanine carboxypeptidase [K07259; EC 3.4.16.4, 3.4.21.-]
* sll1369 (SYNPCCN_1686): hypothetical protein [K07259; EC 3.4.16.4, 3.4.21.-]
* dacB (SYNPCCN_2404): penicillin-binding protein 4 [K07259; EC 3.4.16.4, 3.4.21.-]
* sll0034 (SYNPCCN_2832): hypothetical protein [K07260; EC 3.4.17.14]
* psbZ (SYNPCCN_1886): photosystem II 11 kD protein [K08902]
* psbW (SYNPCCN_0040): photosystem II 13 kD protein Psb28 [K08903]
* slr1739 (SYNPCCN_1202): PsbW homolog [K08904]
* petJ (SYNPCCN_0779): cytochrome c553 [K08906]

[Modules complete in this genome]
* Lysine biosynthesis, DAP aminotransferase pathway, aspartate => lysine (M00527)
* Tocopherol/tocotorienol biosynthesis, homogentisate + phytyl/geranylgeranyl-PP => tocopherol/tocotorienol (M00112)
* Valine/isoleucine biosynthesis, pyruvate => valine / 2-oxobutanoate => isoleucine (M00019)
* Cysteine biosynthesis, serine => cysteine (M00021)
* Tryptophan biosynthesis, chorismate => tryptophan (M00023)
* C10-C20 isoprenoid biosynthesis, bacteria (M00364)
* Ornithine biosynthesis, glutamate => ornithine (M00028)
* De novo purine biosynthesis, PRPP + glutamine => IMP (M00048)
* Adenine ribonucleotide biosynthesis, IMP => ADP,ATP (M00049)
* Guanine ribonucleotide biosynthesis, IMP => GDP,GTP (M00050)
* Pyrimidine ribonucleotide biosynthesis, UMP => UDP/UTP,CDP/CTP (M00052)
* Deoxyribonucleotide biosynthesis, ADP/GDP/CDP/UDP => dATP/dGTP/dCTP/dUTP (M00053)
* beta-Oxidation, acyl-CoA synthesis (M00086)
* NAD(P)H:quinone oxidoreductase, chloroplasts and cyanobacteria (M00145)
* Citrate cycle, first carbon oxidation, oxaloacetate => 2-oxoglutarate (M00010)
* Glycolysis, core module involving three-carbon compounds (M00002)
* Pentose phosphate pathway (Pentose phosphate cycle) (M00004)
* PRPP biosynthesis, ribose-5P => PRPP (M00005)
* Pentose phosphate pathway, oxidative phase, glucose-6P => ribulose-5P (M00006)
* Glycolysis (Embden-Meyerhof pathway), glucose => pyruvate (M00001)
* NAD biosynthesis, aspartate => quinolinate => NAD (M00115)
* Pentose phosphate pathway, non-oxidative phase, fructose-6P => ribose-5P (M00007)
* Proline biosynthesis, glutamate => proline (M00015)
* Threonine biosynthesis, aspartate => homoserine => threonine (M00018)
* Coenzyme A biosynthesis, pantothenate => CoA (M00120)
* Heme biosynthesis, plants and bacteria, glutamate => heme (M00121)
* C5 isoprenoid biosynthesis, non-mevalonate pathway (M00096)
* Lycopene biosynthesis, geranylgeranyl-PP => lycopene (M00097)
* Assimilatory sulfate reduction, sulfate => H2S (M00176)
* Cytochrome c oxidase, prokaryotes (M00155)
* UDP-Glc biosynthesis, Glc => UDP-Glc (M00549)
* Glycine cleavage system (M00621)
* Assimilatory nitrate reduction, nitrate => ammonia (M00531)
* Isoleucine biosynthesis, threonine => 2-oxobutanoate => isoleucine (M00570)
* F-type ATPase, prokaryotes and chloroplasts (M00157)
* Cytochrome b6f complex (M00162)
* Phosphate acetyltransferase-acetate kinase pathway, acetyl-CoA => acetate (M00579)
* Leucine biosynthesis, 2-oxoisovalerate => 2-oxoisocaproate (M00432)
* Fatty acid biosynthesis, initiation (M00082)
* Fatty acid biosynthesis, elongation (M00083)
* Photosystem II (M00161)
* CAM (Crassulacean acid metabolism), dark (M00168)
* Pyruvate oxidation, pyruvate => acetyl-CoA (M00307)
* Photosystem I (M00163)
* Reductive pentose phosphate cycle (Calvin cycle) (M00165)
* Arginine biosynthesis, ornithine => arginine (M00844)
* dTDP-L-Rha biosynthesis, Glc-1P => dTDP-L-Rha (M00793)
* Glycogen biosynthesis, glucose-1P => glycogen/starch (M00854)
* Lipoic acid biosynthesis, plants and bacteria, octanoyl-ACP => dihydrolipoyl-E2/H (M00881)
* Proline degradation, proline => glutamate (M00970)
* UDP-GlcNAc biosynthesis, prokaryotes, Fru-6P => UDP-GlcNAc (M00909)
* Biotin biosynthesis, BioU pathway, pimeloyl-ACP/CoA => biotin (M00950)
* UDP-MurNAc biosynthesis, Fru-6P => UDP-MurNAc (M00995)
* GDP-L-Fuc biosynthesis, GDP-Man => GDP-L-Fuc (M01016)
* GDP-DDmanHep biosynthesis, sedoheptulose-7P => GDP-DDmanHep (M01028)
* PreQ1 biosynthesis, GTP => 7-Aminomethyl-7-deazaguanine (M00988)
* Sulfoquinovosyldiacylglycerol (SQDG) biosynthesis, glucose-1P => SQDG (M01048)
* Ornithine-ammonia cycle (M00978)
* GDP-D-Rha4N biosynthesis, Fru-6P => GDP-D-Rha4N (M01006)
* Zeaxanthin biosynthesis, lycopene => beta-carotene => zeaxanthin (M01045)
* GDP-Man biosynthesis, Fru-6P => GDP-Man (M01000)

[Related pathways]
* Glycolysis / Gluconeogenesis; Citrate cycle (TCA cycle); Pentose phosphate pathway; Pentose and glucuronate interconversions; Fructose and mannose metabolism; Galactose metabolism; Ascorbate and aldarate metabolism; Fatty acid biosynthesis; Fatty acid degradation; Steroid biosynthesis; Ubiquinone and other terpenoid-quinone biosynthesis; Oxidative phosphorylation; Photosynthesis; Photosynthesis - antenna proteins; Arginine biosynthesis; Purine metabolism; Pyrimidine metabolism; Alanine, aspartate and glutamate metabolism; Glycine, serine and threonine metabolism; Monobactam biosynthesis; Cysteine and methionine metabolism; Valine, leucine and isoleucine degradation; Valine, leucine and isoleucine biosynthesis; Lysine biosynthesis; Lysine degradation; Arginine and proline metabolism; Carbapenem biosynthesis; Histidine metabolism; Tyrosine metabolism; Phenylalanine metabolism; Chlorocyclohexane and chlorobenzene degradation; Fluorobenzoate degradation; Tryptophan metabolism; Phenylalanine, tyrosine and tryptophan biosynthesis; Novobiocin biosynthesis; Phenazine biosynthesis; beta-Alanine metabolism; Taurine and hypotaurine metabolism; Selenocompound metabolism; Cyanoamino acid metabolism; D-Amino acid metabolism; Glutathione metabolism; Starch and sucrose metabolism; Other glycan degradation; Other types of O-glycan biosynthesis; Mannose type O-glycan biosynthesis; Amino sugar and nucleotide sugar metabolism; Streptomycin biosynthesis; Polyketide sugar unit biosynthesis; Acarbose and validamycin biosynthesis; Lipopolysaccharide biosynthesis; O-Antigen nucleotide sugar biosynthesis; O-Antigen repeat unit biosynthesis; Exopolysaccharide biosynthesis; Peptidoglycan biosynthesis; Teichoic acid biosynthesis; Glycerolipid metabolism; Inositol phosphate metabolism; Glycerophospholipid metabolism; Sphingolipid metabolism; Pyruvate metabolism; Toluene degradation; Chloroalkane and chloroalkene degradation; Naphthalene degradation; Aminobenzoate degradation; Glyoxylate and dicarboxylate metabolism; Propanoate metabolism; Styrene degradation; Butanoate metabolism; C5-Branched dibasic acid metabolism; One carbon pool by folate; Methane metabolism; Carbon fixation by Calvin cycle; Other carbon fixation pathways; Thiamine metabolism; Riboflavin metabolism; Vitamin B6 metabolism; Nicotinate and nicotinamide metabolism; Pantothenate and CoA biosynthesis; Biotin metabolism; Lipoic acid metabolism; Folate biosynthesis; Porphyrin metabolism; Terpenoid backbone biosynthesis; Carotenoid biosynthesis; Pinene, camphor and geraniol degradation; Sesquiterpenoid and triterpenoid biosynthesis; Nitrogen metabolism; Sulfur metabolism; Degradation of flavonoids; Biosynthesis of various plant secondary metabolites
